Glycine, serine and threonine metabolism - Prochlorococcus marinus MIT 9215
KEGG pathway pmh00260
Organism: Prochlorococcus marinus MIT 9215 (Prokaryotes > Bacteria > Cyanobacteriota > Prochlorococcus)
Projected from a reference pathway through KEGG orthologs, so not all of it need apply to this organism.
Class: Metabolism > Amino acid metabolism

Threonine biosynthesis, aspartate => homoserine => threonine (module M00018, complete in this genome):
1) L-Aspartate => 4-Phospho-L-aspartate. ATP + L-Aspartate <=> ADP + 4-Phospho-L-aspartate (R00480, EC 2.7.2.4). Catalysed by aspartate kinase: lysC (P9215_19211).
2) 4-Phospho-L-aspartate => L-Aspartate 4-semialdehyde. L-Aspartate 4-semialdehyde + Orthophosphate + NADP+ <=> 4-Phospho-L-aspartate + NADPH + H+ (R02291, EC 1.2.1.11). Catalysed by aspartate-semialdehyde dehydrogenase: asd (P9215_19271).
3) L-Aspartate 4-semialdehyde <=> L-Homoserine. L-Homoserine + NAD+ <=> L-Aspartate 4-semialdehyde + NADH + H+ (R01773, EC 1.1.1.3). Catalysed by homoserine dehydrogenase: thrA (P9215_11861). Alternatively: L-Homoserine + NADP+ <=> L-Aspartate 4-semialdehyde + NADPH + H+ (R01775, EC 1.1.1.3). Catalysed by homoserine dehydrogenase: thrA.
4) L-Homoserine => O-Phospho-L-homoserine. ATP + L-Homoserine <=> ADP + O-Phospho-L-homoserine (R01771, EC 2.7.1.39). Catalysed by homoserine kinase: thrB (P9215_06771).
5) O-Phospho-L-homoserine => L-Threonine. O-Phospho-L-homoserine + H2O <=> L-Threonine + Orthophosphate (R01466, EC 4.2.3.1). Catalysed by threonine synthase: thrC (P9215_19881).

Glycine cleavage system (module M00621, complete in this genome):
1) Glycine + Lipoylprotein <=> [Protein]-S8-aminomethyldihydrolipoyllysine + CO2 (R03425, EC 1.4.4.2). Catalysed by glycine cleavage system P protein (glycine dehydrogenase): gcvP (P9215_19411).
2) [Protein]-S8-aminomethyldihydrolipoyllysine + Tetrahydrofolate <=> Dihydrolipoylprotein + 5,10-Methylenetetrahydrofolate + Ammonia (R04125, EC 2.1.2.10). Catalysed by glycine cleavage system T protein (aminomethyltransferase): gcvT (P9215_19601).
3) Dihydrolipoylprotein => Lipoylprotein. Dihydrolipoylprotein + NAD+ <=> Lipoylprotein + NADH + H+ (R03815, EC 1.8.1.4). Catalysed by dihydrolipoyl dehydrogenase: lpd (P9215_15261).
4) From the substrate of step 2: Glycine + Tetrahydrofolate => Ammonia + 5,10-Methylenetetrahydrofolate. Glycine + Tetrahydrofolate + NAD+ <=> 5,10-Methylenetetrahydrofolate + Ammonia + CO2 + NADH + H+ (R01221, EC 1.4.1.27). Catalysed by glycine cleavage system P protein (glycine dehydrogenase): gcvP; dihydrolipoyl dehydrogenase: lpd; glycine cleavage system T protein (aminomethyltransferase): gcvT; glycine cleavage system H protein: gcvH (P9215_19421).

Further reactions:
  Glycine <=> L-Serine. 5,10-Methylenetetrahydrofolate + Glycine + H2O <=> Tetrahydrofolate + L-Serine (R00945, EC 2.1.2.1). Catalysed by glycine hydroxymethyltransferase: glyA (P9215_02821).
  L-Serine => Pyruvate. L-Serine <=> Pyruvate + Ammonia (R00220, EC 4.3.1.19). Catalysed by threonine dehydratase: ilvA (P9215_09841).
  3-Phospho-D-glycerate <=> 3-Phosphonooxypyruvate. 3-Phospho-D-glycerate + NAD+ <=> 3-Phosphonooxypyruvate + NADH + H+ (R01513, EC 1.1.1.95). Catalysed by D-3-phosphoglycerate dehydrogenase / 2-oxoglutarate reductase: serA (P9215_15831).
  L-2,4-Diaminobutanoate => 1,3-Diaminopropane. L-2,4-Diaminobutanoate <=> 1,3-Diaminopropane + CO2 (R07650, EC 4.1.1.86). Catalysed by L-2,4-diaminobutyrate decarboxylase: gadB (P9215_09731).
  Glycine <=> Glyoxylate. Glycine + 2-Oxoglutarate <=> Glyoxylate + L-Glutamate (R00372, EC 2.6.1.44). Catalysed by alanine-glyoxylate transaminase / serine-glyoxylate transaminase / serine-pyruvate transaminase: spt (P9215_09711).
  L-Threonine => 2-Oxobutanoate. L-Threonine <=> 2-Oxobutanoate + Ammonia (R00996, EC 4.3.1.19). Catalysed by threonine dehydratase: ilvA.
  L-Serine <=> Hydroxypyruvate. L-Serine + Pyruvate <=> Hydroxypyruvate + L-Alanine (R00585, EC 2.6.1.51). Catalysed by alanine-glyoxylate transaminase / serine-glyoxylate transaminase / serine-pyruvate transaminase: spt.
  L-Serine <=> Glycine. L-Serine + Glyoxylate <=> Hydroxypyruvate + Glycine (R00588, EC 2.6.1.45). Catalysed by alanine-glyoxylate transaminase / serine-glyoxylate transaminase / serine-pyruvate transaminase: spt.
  L-Serine => L-Tryptophan. L-Serine + Indoleglycerol phosphate <=> L-Tryptophan + D-Glyceraldehyde 3-phosphate + H2O (R02722, EC 4.2.1.20). Catalysed by tryptophan synthase alpha chain: trpA (P9215_06541); tryptophan synthase beta chain: trpB (P9215_01821).
  D-Glycerate => 3-Phospho-D-glycerate. ATP + D-Glycerate <=> ADP + 3-Phospho-D-glycerate (R01514, EC 2.7.1.31). Catalysed by D-glycerate 3-kinase: P9215_09291.
  2-Phospho-D-glycerate <=> 3-Phospho-D-glycerate (R01518, EC 5.4.2.12). Catalysed by 2,3-bisphosphoglycerate-independent phosphoglycerate mutase: gpmI (P9215_17011).

Modules complete in this genome:
  Threonine biosynthesis, aspartate => homoserine => threonine (M00018)
  Glycine cleavage system (M00621)
